Transport in ecModel_batch of arx (part 5 of 7)
Subsystem of Kmarx_batch (ecModels, model), a genome-scale metabolic model of ecModel_batch of arx. It holds 1070 reactions and 316 genes.
The model file names no subsystems; reactions are grouped by the subsystem or pathway that their identifiers have in BiGG, VMH, KEGG or MetaCyc, so a group may be only a fragment of its pathway.

- D-glucitol [extracellular] + H+ [cytoplasm] -> D-glucitol [cytoplasm] + H+ [extracellular]. antiport: D-glucitol vs H+ [e]<=>[c] (reversible), encoded by AQR1 or ARN1 or ARN2 or ARN2 or ARN2 or DTR1 or GEX1 or HOL1 or KLMA_10009 or KLMA_30001 or KLMA_50001 or KLMA_50327 or KLMA_60558 or KLMA_70001 or QDR3 or SIT1 or TPO1 or TPO3 or VBA1 or fnx1 or fnx1.
- ATP [cytoplasm] + D-mannitol [cytoplasm] + H2O [cytoplasm] -> ADP [cytoplasm] + D-mannitol [extracellular] + H+ [cytoplasm] + phosphate [cytoplasm]. active diffusion: D-mannitol [c]=>[e], encoded by COX7 or KLMA_30456 or KLMA_40511 or KLMA_60198 or KLMA_70295 or MDJ2 or PXA1 or SBH1 or SDH4 or SEC61 or SEC66 or SRP102 or SSH1 or TIM17 or TIM18 or TIM21 or TIM22 or TOM20 or YET1 or YET3.
- ATP [cytoplasm] + D-mannitol [extracellular] + H2O [cytoplasm] -> ADP [cytoplasm] + D-mannitol [cytoplasm] + H+ [cytoplasm] + phosphate [cytoplasm]. active diffusion: D-mannitol [e]<=>[c], encoded by CDR4 or PDR5 or PDR5 or SNQ2.
- D-mannitol [cytoplasm] + H+ [extracellular] -> D-mannitol [extracellular] + H+ [cytoplasm]. antiport: D-mannitol vs H+ [e]<=>[c], encoded by AQR1 or ARN1 or ARN2 or ARN2 or ARN2 or DTR1 or GEX1 or HOL1 or KLMA_10009 or KLMA_30001 or KLMA_50001 or KLMA_50327 or KLMA_60558 or KLMA_70001 or QDR3 or SIT1 or TPO1 or TPO3 or VBA1 or fnx1 or fnx1.
- D-mannitol [extracellular] + H+ [extracellular] -> D-mannitol [cytoplasm] + H+ [cytoplasm]. symport: D-mannitol, H+ [e]<=>[c], encoded by HGT1 or HGT1 or HGT1 or HGT1 or HXT14 or HXT15 or ITR2 or KHT2 or KHT2 or KHT2 or KLMA_20402 or KLMA_20580 or KLMA_70050 or LAC12 or LAC12 or LAC12 or LAC12 or PLT5 or RAG1 or RAG1 or SNF3 or STL1 or STL1 or ywtG or ywtG.
- D-mannitol [cytoplasm] + H+ [cytoplasm] -> D-mannitol [extracellular] + H+ [extracellular]. symport: D-mannitol, H+ [e]<=>[c] (reversible), encoded by HGT1 or HGT1 or HGT1 or HGT1 or HXT14 or HXT15 or ITR2 or KHT2 or KHT2 or KHT2 or KLMA_20402 or KLMA_20580 or KLMA_70050 or LAC12 or LAC12 or LAC12 or LAC12 or PLT5 or RAG1 or RAG1 or SNF3 or STL1 or STL1 or ywtG or ywtG.
- D-mannitol [extracellular] + H+ [cytoplasm] -> D-mannitol [cytoplasm] + H+ [extracellular]. antiport: D-mannitol vs H+ [e]<=>[c] (reversible), encoded by AQR1 or ARN1 or ARN2 or ARN2 or ARN2 or DTR1 or GEX1 or HOL1 or KLMA_10009 or KLMA_30001 or KLMA_50001 or KLMA_50327 or KLMA_60558 or KLMA_70001 or QDR3 or SIT1 or TPO1 or TPO3 or VBA1 or fnx1 or fnx1.
- ATP [cytoplasm] + decanoate [cytoplasm] + H2O [cytoplasm] -> ADP [cytoplasm] + decanoate [extracellular] + H+ [cytoplasm] + phosphate [cytoplasm]. active diffusion: decanoate [c]=>[e], encoded by COX7 or KLMA_30456 or KLMA_40511 or KLMA_60198 or KLMA_70295 or MDJ2 or SBH1 or SDH4 or SEC61 or SEC66 or SRP102 or SSH1 or TIM17 or TIM18 or TIM21 or TIM22 or TOM20 or YET1 or YET3.
- ATP [extracellular] + decanoate [extracellular] + H2O [extracellular] -> ADP [extracellular] + decanoate [cytoplasm] + H+ [extracellular] + phosphate [extracellular]. active diffusion: decanoate [e]=>[c], encoded by COX7 or KLMA_30456 or KLMA_40511 or KLMA_60198 or KLMA_70295 or MDJ2 or SBH1 or SDH4 or SEC61 or SEC66 or SRP102 or SSH1 or TIM17 or TIM18 or TIM21 or TIM22 or TOM20 or YET1 or YET3.
- ATP [mitochondrion] + decanoate [cytoplasm] + H2O [mitochondrion] -> ADP [mitochondrion] + decanoate [mitochondrion] + H+ [mitochondrion] + phosphate [mitochondrion]. active diffusion: decanoate [c]=>[m], encoded by HRD1 or HRD3 or USA1.
- ATP [mitochondrion] + decanoate [mitochondrion] + H2O [mitochondrion] -> ADP [mitochondrion] + decanoate [cytoplasm] + H+ [mitochondrion] + phosphate [mitochondrion]. active diffusion: decanoate [m]=>[c], encoded by COX7 or KLMA_30456 or KLMA_40511 or KLMA_60198 or KLMA_70295 or MDJ2 or SBH1 or SDH4 or SEC61 or SEC66 or SRP102 or SSH1 or TIM17 or TIM18 or TIM21 or TIM22 or TOM20 or YET1 or YET3.
- decanoate [cytoplasm] -> decanoate [extracellular]. diffusion: decanoate [c]=>[e], encoded by NCE102 or NDC1 or POM34 or SNL1.
- ATP [cytoplasm] + decanoate [extracellular] + H2O [cytoplasm] -> ADP [cytoplasm] + decanoate [cytoplasm] + H+ [cytoplasm] + phosphate [cytoplasm]. active diffusion: decanoate [e]=>[c], encoded by HRD1 or HRD3 or USA1.
- decanoate [cytoplasm] -> decanoate [mitochondrion]. diffusion: decanoate [c]=>[m], encoded by PEX3.
- decanoate [mitochondrion] -> decanoate [cytoplasm]. diffusion: decanoate [m]<=>[c], encoded by NCE102.
- decanoate [extracellular] -> decanoate [cytoplasm]. diffusion: decanoate [c]=>[e] (reversible), encoded by NCE102 or NDC1 or POM34 or SNL1.
- ATP [mitochondrion] + glutathione [mitochondrion] + H2O [mitochondrion] -> ADP [mitochondrion] + glutathione [cytoplasm] + H+ [mitochondrion] + phosphate [mitochondrion]. active diffusion: glutathione [m]=>[c], encoded by ATM1 or MDL1 or MDL2 or STE6.
- ATP [cytoplasm] + H2O [cytoplasm] + histamine [cytoplasm] -> ADP [cytoplasm] + H+ [cytoplasm] + histamine [extracellular] + phosphate [cytoplasm]. active diffusion: histamine [c]=>[e], encoded by BPT1 or CDR4 or MDL1 or MDL2 or PDR5 or PDR5 or SNQ2 or STE6 or YBT1 or YCF1.
- H+ [cytoplasm] + histamine [extracellular] -> H+ [extracellular] + histamine [cytoplasm]. antiport: H+ vs histamine [e]<=>[c], encoded by ARN1 or ARN2 or ARN2 or ARN2 or GEX1 or KLMA_20580 or SIT1 or VBA1 or fnx1 or fnx1.
- histamine [cytoplasm] -> histamine [extracellular]. diffusion: histamine [c]=>[e], encoded by NYV1 or PEP12 or SNC2 or SSO1 or TLG2 or VAM3.
- H+ [extracellular] + histamine [cytoplasm] -> H+ [cytoplasm] + histamine [extracellular]. antiport: H+ vs histamine [e]<=>[c] (reversible), encoded by ARN1 or ARN2 or ARN2 or ARN2 or GEX1 or KLMA_20580 or SIT1 or VBA1 or fnx1 or fnx1.
- ATP [cytoplasm] + H2O [cytoplasm] + L-arginine [cytoplasm] -> ADP [cytoplasm] + H+ [cytoplasm] + L-arginine [extracellular] + phosphate [cytoplasm]. active diffusion: L-arginine [c]=>[e], encoded by ADP1 or CDR4 or PDR5 or PDR5 or SNQ2.
- ATP [cytoplasm] + H2O [cytoplasm] + L-arginine [extracellular] -> ADP [cytoplasm] + H+ [cytoplasm] + L-arginine [cytoplasm] + phosphate [cytoplasm]. active diffusion: L-arginine [e]=>[c], encoded by CDR4 or PDR5 or PDR5 or SNQ2.
- H+ [extracellular] + L-arginine [cytoplasm] -> H+ [cytoplasm] + L-arginine [extracellular]. antiport: H+ vs L-arginine [e]<=>[c], encoded by AAC or AQR1 or DTR1 or FLX1 or HOL1 or KLMA_10009 or KLMA_30001 or KLMA_50001 or KLMA_60558 or KLMA_70001 or MRS4 or MUP1 or MUP1 or MUP3 or OAC1 or ODC2 or PET8 or PMP47A or QDR3 or TPC1 or TPO1 or TPO3 or VBA1 or fnx1 or fnx1 or mcfL.
- H+ [extracellular] + L-arginine [extracellular] -> H+ [cytoplasm] + L-arginine [cytoplasm]. symport: H+, L-arginine [e]=>[c], encoded by AGP1 or AGP2 or AVT2 or AVT6 or AVT7 or BAP3 or BIO5 or BIO5 or BIO5 or CAN1 or DIP5 or GAP1 or GNP1 or HIP1 or HNM1 or LYP1 or MUP1 or MUP3 or PUT4 or PUT4 or SAM3 or SSY1 or SSY1 or TAT2 or TPO5 or UGA4 or UGA4 or UGA4.
- agmatine [extracellular] + L-arginine [cytoplasm] -> agmatine [cytoplasm] + L-arginine [extracellular]. antiport: agmatine vs L-arginine [e]<=>[c] (reversible), encoded by BAP3 or GAP1 or GNP1 or HIP1 or SAM3 or TAT2.
- L-arginine [extracellular] + L-lysine [extracellular] -> L-arginine [cytoplasm] + L-lysine [cytoplasm]. symport: L-arginine, L-lysine [e]=>[c], encoded by KLMA_10169 or KLMA_10684.
- L-arginine [cytoplasm] -> L-arginine [extracellular]. diffusion: L-arginine [e]<=>[c] (reversible), encoded by ARN1 or ARN2 or ARN2 or ARN2 or BTN1 or GEX1 or KLMA_30001 or KLMA_50001 or KLMA_60558 or KLMA_70001 or SIT1 or VBA1 or fnx1 or fnx1.
- agmatine [cytoplasm] + L-arginine [extracellular] -> agmatine [extracellular] + L-arginine [cytoplasm]. antiport: agmatine vs L-arginine [e]<=>[c], encoded by BAP3 or GAP1 or GNP1 or HIP1 or SAM3 or TAT2.
- agmatine [extracellular] + H+ [cytoplasm] -> agmatine [cytoplasm] + H+ [extracellular]. antiport: agmatine vs H+ [e]=>[c], encoded by KLMA_20580.
- agmatine [cytoplasm] + D-arginine [extracellular] -> agmatine [extracellular] + D-arginine [cytoplasm]. antiport: agmatine vs D-arginine [e]<=>[c], encoded by BAP3 or GAP1 or GNP1 or HIP1 or SAM3 or TAT2.
- agmatine [extracellular] + D-arginine [cytoplasm] -> agmatine [cytoplasm] + D-arginine [extracellular]. antiport: agmatine vs D-arginine [e]<=>[c] (reversible), encoded by BAP3 or GAP1 or GNP1 or HIP1 or SAM3 or TAT2.
- agmatine [cytoplasm] + H+ [extracellular] -> agmatine [extracellular] + H+ [cytoplasm]. antiport: agmatine vs H+ [e]=>[c] (reversible), encoded by KLMA_20580.
- D-arginine [extracellular] + H+ [extracellular] -> D-arginine [cytoplasm] + H+ [cytoplasm]. symport: D-arginine, H+ [e]=>[c], encoded by AGP1 or AGP2 or BAP3 or BIO5 or BIO5 or BIO5 or CAN1 or DIP5 or GAP1 or GNP1 or HIP1 or HNM1 or LYP1 or MUP1 or PUT4 or PUT4 or SAM3 or SSY1 or SSY1 or TAT2 or TPO5 or UGA4 or UGA4 or UGA4.
- D-arginine [cytoplasm] + H+ [extracellular] -> D-arginine [extracellular] + H+ [cytoplasm]. antiport: D-arginine vs H+ [e]<=>[c], encoded by AAC or FLX1 or MRS4 or OAC1 or ODC2 or PET8 or PMP47A or TPC1 or mcfL.
- D-arginine [extracellular] + L-lysine [extracellular] -> D-arginine [cytoplasm] + L-lysine [cytoplasm]. symport: D-arginine, L-lysine [e]=>[c], encoded by KLMA_10169 or KLMA_10684.
- ATP [cytoplasm] + H2O [cytoplasm] + L-lysine [cytoplasm] -> ADP [cytoplasm] + H+ [cytoplasm] + L-lysine [extracellular] + phosphate [cytoplasm]. active diffusion: L-lysine [c]=>[e], encoded by ADP1 or CDR4 or PDR5 or PDR5 or SNQ2.
- ATP [cytoplasm] + H2O [cytoplasm] + L-lysine [extracellular] -> ADP [cytoplasm] + H+ [cytoplasm] + L-lysine [cytoplasm] + phosphate [cytoplasm]. active diffusion: L-lysine [e]=>[c], encoded by CDR4 or PDR5 or PDR5 or SNQ2.
- H+ [extracellular] + L-lysine [cytoplasm] -> H+ [cytoplasm] + L-lysine [extracellular]. antiport: H+ vs L-lysine [e]<=>[c] (reversible), encoded by AAC or AQR1 or BAP3 or DIP5 or DTR1 or GAP1 or GNP1 or HIP1 or HOL1 or KLMA_10009 or KLMA_30001 or KLMA_50001 or KLMA_60558 or KLMA_70001 or MRS4 or MUP1 or MUP1 or OAC1 or ODC2 or PET8 or PMP47A or QDR3 or SAM3 or TAT2 or TPC1 or TPO1 or TPO3 or VBA1 or fnx1 or fnx1 or mcfL.
- H+ [extracellular] + L-lysine [extracellular] -> H+ [cytoplasm] + L-lysine [cytoplasm]. symport: H+, L-lysine [e]=>[c], encoded by AGP1 or AGP2 or AVT2 or AVT6 or AVT7 or BAP3 or BIO5 or BIO5 or BIO5 or CAN1 or DIP5 or GAP1 or GNP1 or HIP1 or HNM1 or LYP1 or MUP1 or MUP1 or MUP3 or PUT4 or PUT4 or SAM3 or SSY1 or SSY1 or TAT2 or TPO5 or UGA4 or UGA4 or UGA4 or mtr.
- L-lysine [cytoplasm] -> L-lysine [extracellular]. diffusion: L-lysine [e]<=>[c] (reversible), encoded by ARN1 or ARN2 or ARN2 or ARN2 or GEX1 or KLMA_30001 or KLMA_50001 or KLMA_60558 or KLMA_70001 or SIT1 or VBA1 or fnx1 or fnx1.
- H+ [cytoplasm] + L-lysine [extracellular] -> H+ [extracellular] + L-lysine [cytoplasm]. antiport: H+ vs L-lysine [e]<=>[c], encoded by AAC or AQR1 or BAP3 or DIP5 or DTR1 or GAP1 or GNP1 or HIP1 or HOL1 or KLMA_10009 or KLMA_30001 or KLMA_50001 or KLMA_60558 or KLMA_70001 or MRS4 or MUP1 or MUP1 or OAC1 or ODC2 or PET8 or PMP47A or QDR3 or SAM3 or TAT2 or TPC1 or TPO1 or TPO3 or VBA1 or fnx1 or fnx1 or mcfL.
- L-lysine [extracellular] -> L-lysine [cytoplasm]. diffusion: L-lysine [e]<=>[c], encoded by ARN1 or ARN2 or ARN2 or ARN2 or GEX1 or KLMA_30001 or KLMA_50001 or KLMA_60558 or KLMA_70001 or SIT1 or VBA1 or fnx1 or fnx1.
- D-arginine [cytoplasm] -> D-arginine [extracellular]. diffusion: D-arginine [e]<=>[c] (reversible), encoded by ARN1 or ARN2 or ARN2 or ARN2 or BTN1 or GEX1 or KLMA_30001 or KLMA_50001 or KLMA_60558 or KLMA_70001 or SIT1 or VBA1 or fnx1 or fnx1.
- D-arginine [extracellular] -> D-arginine [cytoplasm]. diffusion: D-arginine [e]<=>[c], encoded by ARN1 or ARN2 or ARN2 or ARN2 or BTN1 or GEX1 or KLMA_30001 or KLMA_50001 or KLMA_60558 or KLMA_70001 or SIT1 or VBA1 or fnx1 or fnx1.
- D-arginine [extracellular] + H+ [cytoplasm] -> D-arginine [cytoplasm] + H+ [extracellular]. antiport: D-arginine vs H+ [e]<=>[c] (reversible), encoded by AAC or FLX1 or MRS4 or OAC1 or ODC2 or PET8 or PMP47A or TPC1 or mcfL.
- L-arginine [extracellular] -> L-arginine [cytoplasm]. diffusion: L-arginine [e]<=>[c], encoded by ARN1 or ARN2 or ARN2 or ARN2 or BTN1 or GEX1 or KLMA_30001 or KLMA_50001 or KLMA_60558 or KLMA_70001 or SIT1 or VBA1 or fnx1 or fnx1.
- H+ [cytoplasm] + L-arginine [extracellular] -> H+ [extracellular] + L-arginine [cytoplasm]. antiport: H+ vs L-arginine [e]<=>[c] (reversible), encoded by AAC or AQR1 or DTR1 or FLX1 or HOL1 or KLMA_10009 or KLMA_30001 or KLMA_50001 or KLMA_60558 or KLMA_70001 or MRS4 or MUP1 or MUP1 or MUP3 or OAC1 or ODC2 or PET8 or PMP47A or QDR3 or TPC1 or TPO1 or TPO3 or VBA1 or fnx1 or fnx1 or mcfL.
- ATP [cytoplasm] + H2O [cytoplasm] + L-asparagine [cytoplasm] -> ADP [cytoplasm] + H+ [cytoplasm] + L-asparagine [extracellular] + phosphate [cytoplasm]. active diffusion: L-asparagine [c]=>[e], encoded by ADP1 or CDR4 or PDR5 or PDR5 or SNQ2.
- ATP [cytoplasm] + H2O [cytoplasm] + L-asparagine [extracellular] -> ADP [cytoplasm] + H+ [cytoplasm] + L-asparagine [cytoplasm] + phosphate [cytoplasm]. active diffusion: L-asparagine [e]=>[c], encoded by CDR4 or PDR5 or PDR5 or SNQ2.
- H+ [extracellular] + L-asparagine [cytoplasm] -> H+ [cytoplasm] + L-asparagine [extracellular]. antiport: H+ vs L-asparagine [e]<=>[c] (reversible), encoded by AQR1 or BAP3 or DIP5 or DTR1 or GAP1 or GNP1 or HIP1 or HOL1 or KLMA_10009 or KLMA_30001 or KLMA_50001 or KLMA_60558 or KLMA_70001 or MUP1 or MUP1 or QDR3 or SAM3 or TAT2 or TPO1 or TPO3 or VBA1 or fnx1 or fnx1.
- H+ [extracellular] + L-asparagine [extracellular] -> H+ [cytoplasm] + L-asparagine [cytoplasm]. symport: H+, L-asparagine [e]=>[c], encoded by AGP1 or AGP2 or AVT1 or AVT2 or AVT3 or AVT4 or AVT6 or AVT7 or BAP3 or BIO5 or BIO5 or BIO5 or CAN1 or DIP5 or GAP1 or GNP1 or HIP1 or HNM1 or LYP1 or MUP1 or MUP3 or PUT4 or PUT4 or SAM3 or SSY1 or SSY1 or TAT2 or TPO5 or UGA4 or UGA4 or UGA4 or mtr.
- L-asparagine [cytoplasm] -> L-asparagine [extracellular]. diffusion: L-asparagine [e]<=>[c] (reversible), encoded by ARN1 or ARN2 or ARN2 or ARN2 or GEX1 or KLMA_30001 or KLMA_50001 or KLMA_60558 or KLMA_70001 or SIT1 or VBA1 or fnx1 or fnx1.
- H+ [cytoplasm] + L-asparagine [extracellular] -> H+ [extracellular] + L-asparagine [cytoplasm]. antiport: H+ vs L-asparagine [e]<=>[c], encoded by AQR1 or BAP3 or DIP5 or DTR1 or GAP1 or GNP1 or HIP1 or HOL1 or KLMA_10009 or KLMA_30001 or KLMA_50001 or KLMA_60558 or KLMA_70001 or MUP1 or MUP1 or QDR3 or SAM3 or TAT2 or TPO1 or TPO3 or VBA1 or fnx1 or fnx1.
- L-asparagine [extracellular] -> L-asparagine [cytoplasm]. diffusion: L-asparagine [e]<=>[c], encoded by ARN1 or ARN2 or ARN2 or ARN2 or GEX1 or KLMA_30001 or KLMA_50001 or KLMA_60558 or KLMA_70001 or SIT1 or VBA1 or fnx1 or fnx1.
- ATP [cytoplasm] + H2O [cytoplasm] + L-glutamine [cytoplasm] -> ADP [cytoplasm] + H+ [cytoplasm] + L-glutamine [extracellular] + phosphate [cytoplasm]. active diffusion: L-glutamine [c]=>[e], encoded by ADP1 or CDR4 or PDR5 or PDR5 or SNQ2.
- ATP [cytoplasm] + H2O [cytoplasm] + L-glutamine [extracellular] -> ADP [cytoplasm] + H+ [cytoplasm] + L-glutamine [cytoplasm] + phosphate [cytoplasm]. active diffusion: L-glutamine [e]=>[c], encoded by CDR4 or PDR5 or PDR5 or SNQ2.
- H+ [extracellular] + L-glutamine [cytoplasm] -> H+ [cytoplasm] + L-glutamine [extracellular]. antiport: H+ vs L-glutamine [e]<=>[c] (reversible), encoded by AQR1 or BAP3 or DIP5 or DTR1 or GAP1 or GNP1 or HIP1 or HOL1 or KLMA_10009 or KLMA_30001 or KLMA_50001 or KLMA_60558 or KLMA_70001 or MUP1 or MUP1 or MUP3 or QDR3 or SAM3 or TAT2 or TPO1 or TPO3 or VBA1 or fnx1 or fnx1.
- H+ [extracellular] + L-glutamine [extracellular] -> H+ [cytoplasm] + L-glutamine [cytoplasm]. symport: H+, L-glutamine [e]=>[c], encoded by AGP1 or AGP2 or AVT1 or AVT2 or AVT3 or AVT4 or AVT6 or AVT7 or BAP3 or BIO5 or BIO5 or BIO5 or CAN1 or DIP5 or GAP1 or GNP1 or HIP1 or HNM1 or LYP1 or MUP1 or MUP3 or PUT4 or PUT4 or SAM3 or SSY1 or SSY1 or TAT2 or TPO5 or UGA4 or UGA4 or UGA4 or mtr.
- H+ [cytoplasm] + L-glutamine [extracellular] -> H+ [extracellular] + L-glutamine [cytoplasm]. antiport: H+ vs L-glutamine [e]<=>[c], encoded by AQR1 or BAP3 or DIP5 or DTR1 or GAP1 or GNP1 or HIP1 or HOL1 or KLMA_10009 or KLMA_30001 or KLMA_50001 or KLMA_60558 or KLMA_70001 or MUP1 or MUP1 or MUP3 or QDR3 or SAM3 or TAT2 or TPO1 or TPO3 or VBA1 or fnx1 or fnx1.
- ATP [cytoplasm] + H2O [cytoplasm] + L-histidine [cytoplasm] -> ADP [cytoplasm] + H+ [cytoplasm] + L-histidine [extracellular] + phosphate [cytoplasm]. active diffusion: L-histidine [c]=>[e], encoded by ADP1 or BPT1 or CDR4 or MDL1 or MDL2 or PDR5 or PDR5 or SNQ2 or STE6 or YBT1 or YCF1.
- ATP [cytoplasm] + H2O [cytoplasm] + L-histidine [extracellular] -> ADP [cytoplasm] + H+ [cytoplasm] + L-histidine [cytoplasm] + phosphate [cytoplasm]. active diffusion: L-histidine [e]=>[c], encoded by CDR4 or PDR5 or PDR5 or SNQ2.
- H+ [extracellular] + L-histidine [cytoplasm] -> H+ [cytoplasm] + L-histidine [extracellular]. antiport: H+ vs L-histidine [e]<=>[c] (reversible), encoded by AAC or AQR1 or ARN1 or ARN2 or ARN2 or ARN2 or DTR1 or GEX1 or HOL1 or KLMA_10009 or KLMA_30001 or KLMA_50001 or KLMA_60558 or KLMA_70001 or MRS4 or MUP1 or MUP1 or OAC1 or ODC2 or PET8 or PMP47A or QDR3 or SIT1 or TPC1 or TPO1 or TPO3 or VBA1 or fnx1 or fnx1 or mcfL.
- H+ [extracellular] + L-histidine [extracellular] -> H+ [cytoplasm] + L-histidine [cytoplasm]. symport: H+, L-histidine [e]=>[c], encoded by AGP1 or AGP2 or AVT2 or AVT3 or AVT4 or AVT6 or AVT7 or BAP3 or BIO5 or BIO5 or BIO5 or CAN1 or DIP5 or GAP1 or GNP1 or HIP1 or HNM1 or LYP1 or MUP1 or MUP3 or PTR2 or PTR2 or PTR2 or PUT4 or PUT4 or SAM3 or SSY1 or SSY1 or TAT2 or TPO5 or UGA4 or UGA4 or UGA4.
- L-histidine [cytoplasm] -> L-histidine [extracellular]. diffusion: L-histidine [e]<=>[c] (reversible), encoded by ARN1 or ARN2 or ARN2 or ARN2 or GEX1 or KLMA_30001 or KLMA_50001 or KLMA_60558 or KLMA_70001 or SIT1 or VBA1 or fnx1 or fnx1.
- H+ [cytoplasm] + L-histidine [extracellular] -> H+ [extracellular] + L-histidine [cytoplasm]. antiport: H+ vs L-histidine [e]<=>[c], encoded by AAC or AQR1 or ARN1 or ARN2 or ARN2 or ARN2 or DTR1 or GEX1 or HOL1 or KLMA_10009 or KLMA_30001 or KLMA_50001 or KLMA_60558 or KLMA_70001 or MRS4 or MUP1 or MUP1 or OAC1 or ODC2 or PET8 or PMP47A or QDR3 or SIT1 or TPC1 or TPO1 or TPO3 or VBA1 or fnx1 or fnx1 or mcfL.
- L-histidine [extracellular] -> L-histidine [cytoplasm]. diffusion: L-histidine [e]<=>[c], encoded by ARN1 or ARN2 or ARN2 or ARN2 or GEX1 or KLMA_30001 or KLMA_50001 or KLMA_60558 or KLMA_70001 or SIT1 or VBA1 or fnx1 or fnx1.
- ATP [cytoplasm] + H2O [cytoplasm] + L-phenylalanine [cytoplasm] -> ADP [cytoplasm] + H+ [cytoplasm] + L-phenylalanine [extracellular] + phosphate [cytoplasm]. active diffusion: L-phenylalanine [c]=>[e], encoded by ADP1 or CDR4 or PDR5 or PDR5 or SNQ2.
- ATP [cytoplasm] + H2O [cytoplasm] + L-phenylalanine [extracellular] -> ADP [cytoplasm] + H+ [cytoplasm] + L-phenylalanine [cytoplasm] + phosphate [cytoplasm]. active diffusion: L-phenylalanine [e]=>[c], encoded by CDR4 or PDR5 or PDR5 or SNQ2.
- H+ [extracellular] + L-phenylalanine [cytoplasm] -> H+ [cytoplasm] + L-phenylalanine [extracellular]. antiport: H+ vs L-phenylalanine [e]<=>[c] (reversible), encoded by AQR1 or BAP3 or DIP5 or DTR1 or GAP1 or GNP1 or HIP1 or HOL1 or KLMA_10009 or KLMA_30001 or KLMA_50001 or KLMA_60558 or KLMA_70001 or MUP1 or MUP1 or QDR3 or SAM3 or TAT2 or TPO1 or TPO3 or VBA1 or fnx1 or fnx1.
- H+ [extracellular] + L-phenylalanine [extracellular] -> H+ [cytoplasm] + L-phenylalanine [cytoplasm]. symport: H+, L-phenylalanine [e]=>[c], encoded by AGP1 or AGP2 or AVT2 or AVT3 or AVT4 or AVT6 or AVT7 or BAP3 or BIO5 or BIO5 or BIO5 or CAN1 or DIP5 or GAP1 or GNP1 or HIP1 or HNM1 or LYP1 or MUP1 or MUP3 or PUT4 or PUT4 or SAM3 or SSY1 or SSY1 or TAT2 or TPO5 or UGA4 or UGA4 or UGA4 or mtr.
- L-phenylalanine [cytoplasm] -> L-phenylalanine [extracellular]. diffusion: L-phenylalanine [e]<=>[c] (reversible), encoded by FMP42.
- H+ [cytoplasm] + L-phenylalanine [extracellular] -> H+ [extracellular] + L-phenylalanine [cytoplasm]. antiport: H+ vs L-phenylalanine [e]<=>[c], encoded by AQR1 or BAP3 or DIP5 or DTR1 or GAP1 or GNP1 or HIP1 or HOL1 or KLMA_10009 or KLMA_30001 or KLMA_50001 or KLMA_60558 or KLMA_70001 or MUP1 or MUP1 or QDR3 or SAM3 or TAT2 or TPO1 or TPO3 or VBA1 or fnx1 or fnx1.
- L-phenylalanine [extracellular] -> L-phenylalanine [cytoplasm]. diffusion: L-phenylalanine [e]<=>[c], encoded by FMP42.
- ATP [cytoplasm] + H2O [cytoplasm] + L-proline [cytoplasm] -> ADP [cytoplasm] + H+ [cytoplasm] + L-proline [extracellular] + phosphate [cytoplasm]. active diffusion: L-proline [c]=>[e], encoded by ADP1 or CDR4 or PDR5 or PDR5 or SNQ2.
- ATP [cytoplasm] + H2O [cytoplasm] + L-proline [extracellular] -> ADP [cytoplasm] + H+ [cytoplasm] + L-proline [cytoplasm] + phosphate [cytoplasm]. active diffusion: L-proline [e]=>[c], encoded by CDR4 or PDR5 or PDR5 or SNQ2.
- H+ [cytoplasm] + L-proline [cytoplasm] -> H+ [extracellular] + L-proline [extracellular]. symport: H+, L-proline [e]<=>[c] (reversible), encoded by JEN1 or JEN1.
- H+ [extracellular] + L-proline [extracellular] -> H+ [cytoplasm] + L-proline [cytoplasm]. symport: H+, L-proline [e]<=>[c], encoded by JEN1 or JEN1.
- H+ [extracellular] + L-proline [cytoplasm] -> H+ [cytoplasm] + L-proline [extracellular]. antiport: H+ vs L-proline [e]<=>[c] (reversible), encoded by AQR1 or BAP3 or DIP5 or DTR1 or GAP1 or GNP1 or HIP1 or HOL1 or KLMA_10009 or KLMA_30001 or KLMA_50001 or KLMA_60558 or KLMA_70001 or MUP1 or MUP1 or QDR3 or SAM3 or TAT2 or TPO1 or TPO3 or VBA1 or fnx1 or fnx1.
- H+ [cytoplasm] + L-proline [extracellular] -> H+ [extracellular] + L-proline [cytoplasm]. antiport: H+ vs L-proline [e]<=>[c], encoded by AQR1 or BAP3 or DIP5 or DTR1 or GAP1 or GNP1 or HIP1 or HOL1 or KLMA_10009 or KLMA_30001 or KLMA_50001 or KLMA_60558 or KLMA_70001 or MUP1 or MUP1 or QDR3 or SAM3 or TAT2 or TPO1 or TPO3 or VBA1 or fnx1 or fnx1.
- ATP [cytoplasm] + H2O [cytoplasm] + L-tryptophan [cytoplasm] -> ADP [cytoplasm] + H+ [cytoplasm] + L-tryptophan [extracellular] + phosphate [cytoplasm]. active diffusion: L-tryptophan [c]=>[e], encoded by ADP1 or CDR4 or PDR5 or PDR5 or SNQ2.
- ATP [cytoplasm] + H2O [cytoplasm] + L-tryptophan [extracellular] -> ADP [cytoplasm] + H+ [cytoplasm] + L-tryptophan [cytoplasm] + phosphate [cytoplasm]. active diffusion: L-tryptophan [e]=>[c], encoded by CDR4 or PDR5 or PDR5 or SNQ2.
- H+ [extracellular] + L-tryptophan [cytoplasm] -> H+ [cytoplasm] + L-tryptophan [extracellular]. antiport: H+ vs L-tryptophan [e]<=>[c] (reversible), encoded by AQR1 or BAP3 or DIP5 or DTR1 or GAP1 or GNP1 or HIP1 or HOL1 or KLMA_10009 or KLMA_30001 or KLMA_50001 or KLMA_60558 or KLMA_70001 or MUP1 or MUP1 or MUP3 or QDR3 or SAM3 or TAT2 or TPO1 or TPO3 or VBA1 or fnx1 or fnx1.
- H+ [extracellular] + L-tryptophan [extracellular] -> H+ [cytoplasm] + L-tryptophan [cytoplasm]. symport: H+, L-tryptophan [e]=>[c], encoded by AGP1 or AGP2 or AVT1 or AVT2 or AVT3 or AVT4 or AVT6 or AVT7 or BAP3 or BIO5 or BIO5 or BIO5 or CAN1 or DIP5 or GAP1 or GNP1 or HIP1 or HNM1 or LYP1 or MUP1 or MUP3 or PUT4 or PUT4 or SAM3 or SSY1 or SSY1 or TAT2 or TPO5 or UGA4 or UGA4 or UGA4 or mtr.
- H+ [cytoplasm] + L-tryptophan [extracellular] -> H+ [extracellular] + L-tryptophan [cytoplasm]. antiport: H+ vs L-tryptophan [e]<=>[c], encoded by AQR1 or BAP3 or DIP5 or DTR1 or GAP1 or GNP1 or HIP1 or HOL1 or KLMA_10009 or KLMA_30001 or KLMA_50001 or KLMA_60558 or KLMA_70001 or MUP1 or MUP1 or MUP3 or QDR3 or SAM3 or TAT2 or TPO1 or TPO3 or VBA1 or fnx1 or fnx1.
- ATP [cytoplasm] + H2O [cytoplasm] + L-tyrosine [cytoplasm] -> ADP [cytoplasm] + H+ [cytoplasm] + L-tyrosine [extracellular] + phosphate [cytoplasm]. active diffusion: L-tyrosine [c]=>[e], encoded by ADP1 or CDR4 or PDR5 or PDR5 or SNQ2.
- ATP [cytoplasm] + H2O [cytoplasm] + L-tyrosine [extracellular] -> ADP [cytoplasm] + H+ [cytoplasm] + L-tyrosine [cytoplasm] + phosphate [cytoplasm]. active diffusion: L-tyrosine [e]=>[c], encoded by CDR4 or PDR5 or PDR5 or SNQ2.
- H+ [extracellular] + L-tyrosine [cytoplasm] -> H+ [cytoplasm] + L-tyrosine [extracellular]. antiport: H+ vs L-tyrosine [e]<=>[c] (reversible), encoded by AQR1 or BAP3 or DIP5 or DTR1 or GAP1 or GNP1 or HIP1 or HOL1 or KLMA_10009 or KLMA_30001 or KLMA_50001 or KLMA_60558 or KLMA_70001 or MUP1 or MUP1 or MUP3 or QDR3 or SAM3 or TAT2 or TPO1 or TPO3 or VBA1 or fnx1 or fnx1.
- H+ [extracellular] + L-tyrosine [extracellular] -> H+ [cytoplasm] + L-tyrosine [cytoplasm]. symport: H+, L-tyrosine [e]=>[c], encoded by AGP1 or AGP2 or AVT1 or AVT2 or AVT3 or AVT4 or AVT6 or AVT7 or BAP3 or BIO5 or BIO5 or BIO5 or CAN1 or DIP5 or GAP1 or GNP1 or HIP1 or HNM1 or LYP1 or MUP1 or MUP3 or PUT4 or PUT4 or SAM3 or SSY1 or SSY1 or TAT2 or TPO5 or UGA4 or UGA4 or UGA4 or mtr.
- L-tyrosine [cytoplasm] -> L-tyrosine [extracellular]. diffusion: L-tyrosine [e]<=>[c] (reversible), encoded by ARN1 or ARN2 or ARN2 or ARN2 or GEX1 or KLMA_30001 or KLMA_50001 or KLMA_60558 or KLMA_70001 or SIT1 or VBA1 or fnx1 or fnx1.
- H+ [cytoplasm] + L-tyrosine [extracellular] -> H+ [extracellular] + L-tyrosine [cytoplasm]. antiport: H+ vs L-tyrosine [e]<=>[c], encoded by AQR1 or BAP3 or DIP5 or DTR1 or GAP1 or GNP1 or HIP1 or HOL1 or KLMA_10009 or KLMA_30001 or KLMA_50001 or KLMA_60558 or KLMA_70001 or MUP1 or MUP1 or MUP3 or QDR3 or SAM3 or TAT2 or TPO1 or TPO3 or VBA1 or fnx1 or fnx1.
- L-tyrosine [extracellular] -> L-tyrosine [cytoplasm]. diffusion: L-tyrosine [e]<=>[c], encoded by ARN1 or ARN2 or ARN2 or ARN2 or GEX1 or KLMA_30001 or KLMA_50001 or KLMA_60558 or KLMA_70001 or SIT1 or VBA1 or fnx1 or fnx1.
- ATP [cytoplasm] + H2O [cytoplasm] + L-valine [cytoplasm] -> ADP [cytoplasm] + H+ [cytoplasm] + L-valine [extracellular] + phosphate [cytoplasm]. active diffusion: L-valine [c]=>[e], encoded by ADP1 or CDR4 or PDR5 or PDR5 or SNQ2.
- ATP [cytoplasm] + H2O [cytoplasm] + L-valine [extracellular] -> ADP [cytoplasm] + H+ [cytoplasm] + L-valine [cytoplasm] + phosphate [cytoplasm]. active diffusion: L-valine [e]=>[c], encoded by CDR4 or PDR5 or PDR5 or SNQ2.
- H+ [extracellular] + L-valine [cytoplasm] -> H+ [cytoplasm] + L-valine [extracellular]. antiport: H+ vs L-valine [e]<=>[c] (reversible), encoded by AQR1 or BAP3 or DIP5 or DTR1 or GAP1 or GNP1 or HIP1 or HOL1 or KLMA_10009 or KLMA_30001 or KLMA_50001 or KLMA_60558 or KLMA_70001 or MUP1 or MUP1 or QDR3 or SAM3 or TAT2 or TPO1 or TPO3 or VBA1 or fnx1 or fnx1.
- H+ [extracellular] + L-valine [extracellular] -> H+ [cytoplasm] + L-valine [cytoplasm]. symport: H+, L-valine [e]=>[c], encoded by AGP1 or AGP2 or AVT2 or AVT3 or AVT4 or AVT6 or AVT7 or BAP3 or BIO5 or BIO5 or BIO5 or CAN1 or DIP5 or GAP1 or GNP1 or HIP1 or HNM1 or LYP1 or MUP1 or MUP3 or PUT4 or PUT4 or SAM3 or SSY1 or SSY1 or TAT2 or TPO5 or UGA4 or UGA4 or UGA4 or mtr.
- L-valine [cytoplasm] -> L-valine [extracellular]. diffusion: L-valine [e]<=>[c] (reversible), encoded by FMP42.
- H+ [cytoplasm] + L-valine [extracellular] -> H+ [extracellular] + L-valine [cytoplasm]. antiport: H+ vs L-valine [e]<=>[c], encoded by AQR1 or BAP3 or DIP5 or DTR1 or GAP1 or GNP1 or HIP1 or HOL1 or KLMA_10009 or KLMA_30001 or KLMA_50001 or KLMA_60558 or KLMA_70001 or MUP1 or MUP1 or QDR3 or SAM3 or TAT2 or TPO1 or TPO3 or VBA1 or fnx1 or fnx1.
- L-valine [extracellular] -> L-valine [cytoplasm]. diffusion: L-valine [e]<=>[c], encoded by FMP42.
- ATP [cytoplasm] + H2O [cytoplasm] + nicotinate [cytoplasm] -> ADP [cytoplasm] + H+ [cytoplasm] + nicotinate [extracellular] + phosphate [cytoplasm]. active diffusion: nicotinate [c]=>[e], encoded by ADP1 or CDR4 or PDR5 or PDR5 or SNQ2.
- ATP [cytoplasm] + H2O [cytoplasm] + nicotinate [extracellular] -> ADP [cytoplasm] + H+ [cytoplasm] + nicotinate [cytoplasm] + phosphate [cytoplasm]. active diffusion: nicotinate [e]=>[c], encoded by CDR4 or PDR5 or PDR5 or SNQ2.
- H+ [cytoplasm] + nicotinate [cytoplasm] -> H+ [extracellular] + nicotinate [extracellular]. antiport: H+ vs nicotinate [e]<=>[c] (reversible), encoded by AQR1 or DAL5 or DAL5 or DTR1 or FEN2 or FEN2 or HOL1 or JEN1 or KLMA_10009 or KLMA_20284 or KLMA_30001 or KLMA_30601 or KLMA_30672 or KLMA_40006 or KLMA_50001 or KLMA_50121 or KLMA_60558 or KLMA_70001 or QDR3 or SEO1 or THI73 or TNA1 or TPO1 or TPO3 or VBA1 or YCT1 or YCT1 or fnx1 or fnx1.
- H+ [extracellular] + nicotinate [extracellular] -> H+ [cytoplasm] + nicotinate [cytoplasm]. antiport: H+ vs nicotinate [e]<=>[c], encoded by AQR1 or DAL5 or DAL5 or DTR1 or FEN2 or FEN2 or HOL1 or JEN1 or KLMA_10009 or KLMA_20284 or KLMA_30001 or KLMA_30601 or KLMA_30672 or KLMA_40006 or KLMA_50001 or KLMA_50121 or KLMA_60558 or KLMA_70001 or QDR3 or SEO1 or THI73 or TNA1 or TPO1 or TPO3 or VBA1 or YCT1 or YCT1 or fnx1 or fnx1.
- ATP [cytoplasm] + H2O [cytoplasm] + nitric oxide [cytoplasm] -> ADP [cytoplasm] + H+ [cytoplasm] + nitric oxide [extracellular] + phosphate [cytoplasm]. active diffusion: nitric oxide [c]=>[e], encoded by ADP1 or CDR4 or PDR5 or PDR5 or SNQ2.
- ATP [cytoplasm] + H2O [cytoplasm] + nitric oxide [extracellular] -> ADP [cytoplasm] + H+ [cytoplasm] + nitric oxide [cytoplasm] + phosphate [cytoplasm]. active diffusion: nitric oxide [e]=>[c], encoded by CDR4 or PDR5 or PDR5 or SNQ2.
- H+ [extracellular] + nitric oxide [cytoplasm] -> H+ [cytoplasm] + nitric oxide [extracellular]. antiport: H+ vs nitric oxide [e]<=>[c], encoded by AQR1 or ARN1 or ARN2 or ARN2 or ARN2 or DTR1 or GEX1 or HOL1 or KLMA_10009 or KLMA_30001 or KLMA_50001 or KLMA_50327 or KLMA_60558 or KLMA_70001 or QDR3 or SIT1 or TPO1 or TPO3 or VBA1 or fnx1 or fnx1.
- H+ [cytoplasm] + nitric oxide [extracellular] -> H+ [extracellular] + nitric oxide [cytoplasm]. antiport: H+ vs nitric oxide [e]<=>[c] (reversible), encoded by AQR1 or ARN1 or ARN2 or ARN2 or ARN2 or DTR1 or GEX1 or HOL1 or KLMA_10009 or KLMA_30001 or KLMA_50001 or KLMA_50327 or KLMA_60558 or KLMA_70001 or QDR3 or SIT1 or TPO1 or TPO3 or VBA1 or fnx1 or fnx1.
- nitric oxide [cytoplasm] -> nitric oxide [extracellular]. diffusion: nitric oxide [c]=>[e], encoded by NYV1 or PEP12 or SNC2 or SSO1 or TLG2 or VAM3.
- ATP [mitochondrion] + H2O [mitochondrion] + octanoate [cytoplasm] -> ADP [mitochondrion] + H+ [mitochondrion] + octanoate [mitochondrion] + phosphate [mitochondrion]. active diffusion: octanoate [c]=>[m], encoded by HRD1 or HRD3 or USA1.
- ATP [mitochondrion] + H2O [mitochondrion] + octanoate [mitochondrion] -> ADP [mitochondrion] + H+ [mitochondrion] + octanoate [cytoplasm] + phosphate [mitochondrion]. active diffusion: octanoate [m]=>[c], encoded by COX7 or KLMA_30456 or KLMA_40511 or KLMA_60198 or KLMA_70295 or MDJ2 or SBH1 or SDH4 or SEC61 or SEC66 or SRP102 or SSH1 or TIM17 or TIM18 or TIM21 or TIM22 or TOM20 or YET1 or YET3.
- octanoate [cytoplasm] -> octanoate [mitochondrion]. diffusion: octanoate [c]=>[m], encoded by PEX3.
- octanoate [mitochondrion] -> octanoate [cytoplasm]. diffusion: octanoate [m]<=>[c], encoded by NCE102.
- octanoate [cytoplasm] -> octanoate [extracellular]. diffusion: octanoate[e]<=>[c] (reversible), no gene assigned.
- octanoate [extracellular] -> octanoate [cytoplasm]. diffusion: octanoate[e]<=>[c], no gene assigned.
- ATP [cytoplasm] + H2O [cytoplasm] + thiamine [cytoplasm] -> ADP [cytoplasm] + H+ [cytoplasm] + phosphate [cytoplasm] + thiamine [extracellular]. active diffusion: thiamine [c]=>[e], encoded by BPT1 or CDR4 or MDL1 or MDL2 or PDR5 or PDR5 or SNQ2 or STE6 or YBT1 or YCF1.
- H+ [extracellular] + thiamine [extracellular] -> H+ [cytoplasm] + thiamine [cytoplasm]. symport: H+, thiamine [e]<=>[c], encoded by BIO5 or BIO5 or BIO5 or FUI1 or FUR4 or HNM1 or THI72 or THI72 or THI72 or UGA4 or UGA4 or UGA4.
- H+ [extracellular] + thiamine [cytoplasm] -> H+ [cytoplasm] + thiamine [extracellular]. antiport: H+ vs thiamine [e]<=>[c], encoded by ARN1 or ARN2 or ARN2 or ARN2 or GEX1 or HOL1 or KLMA_50327 or QDR3 or SIT1 or TPO1 or TPO3 or VBA1 or fnx1 or fnx1.
- H+ [cytoplasm] + thiamine [extracellular] -> H+ [extracellular] + thiamine [cytoplasm]. antiport: H+ vs thiamine [e]<=>[c] (reversible), encoded by ARN1 or ARN2 or ARN2 or ARN2 or GEX1 or HOL1 or KLMA_50327 or QDR3 or SIT1 or TPO1 or TPO3 or VBA1 or fnx1 or fnx1.
- H+ [cytoplasm] + thiamine [cytoplasm] -> H+ [extracellular] + thiamine [extracellular]. symport: H+, thiamine [e]<=>[c] (reversible), encoded by BIO5 or BIO5 or BIO5 or FUI1 or FUR4 or HNM1 or THI72 or THI72 or THI72 or UGA4 or UGA4 or UGA4.
- ATP [mitochondrion] + H2O [mitochondrion] + TRX1 [cytoplasm] -> ADP [mitochondrion] + H+ [mitochondrion] + phosphate [mitochondrion] + TRX1 [mitochondrion]. active diffusion: TRX1 [c]=>[m], encoded by HRD1 or HRD3 or USA1.
- ATP [mitochondrion] + H2O [mitochondrion] + TRX1 [mitochondrion] -> ADP [mitochondrion] + H+ [mitochondrion] + phosphate [mitochondrion] + TRX1 [cytoplasm]. active diffusion: TRX1 [m]=>[c], encoded by KLMA_30456 or KLMA_40511 or KLMA_60198 or KLMA_70295 or MDJ2 or SBH1 or SDH4 or SEC61 or SEC66 or SRP102 or SSH1 or TIM17 or TIM18 or TIM21 or TIM22 or TOM20 or YET1 or YET3.
- TRX1 [cytoplasm] -> TRX1 [mitochondrion]. diffusion: TRX1 [c]=>[m], encoded by PEX3.
- TRX1 [mitochondrion] -> TRX1 [cytoplasm]. diffusion: TRX1 [m]<=>[c], encoded by NCE102.
- ATP [mitochondrion] + H2O [mitochondrion] + TRX1 disulphide [cytoplasm] -> ADP [mitochondrion] + H+ [mitochondrion] + phosphate [mitochondrion] + TRX1 disulphide [mitochondrion]. active diffusion: TRX1 disulphide [c]=>[m], encoded by HRD1 or HRD3 or USA1.
- ATP [mitochondrion] + H2O [mitochondrion] + TRX1 disulphide [mitochondrion] -> ADP [mitochondrion] + H+ [mitochondrion] + phosphate [mitochondrion] + TRX1 disulphide [cytoplasm]. active diffusion: TRX1 disulphide [m]=>[c], encoded by COX7 or KLMA_30456 or KLMA_40511 or KLMA_60198 or KLMA_70295 or MDJ2 or SBH1 or SDH4 or SEC61 or SEC66 or SRP102 or SSH1 or TIM17 or TIM18 or TIM21 or TIM22 or TOM20 or YET1 or YET3.